Heme Biosynthesis in an organism or community that the file does not name
Subsystem of universal_model_io (krotlkpt/D_glgC_FBA), a genome-scale metabolic model of an organism or community that the file does not name. It holds 5 reactions.
The model file names no subsystems; reactions are grouped by the subsystem or pathway that their identifiers have in BiGG, VMH, KEGG or MetaCyc, so a group may be only a fragment of its pathway.

- 5-Amino-4-oxopentanoate [cytosol] → 5-Amino-4-oxopentanoate [mitochondrion]. 5 Aminolevulinate mitochondrial transport, no gene assigned.
- Protoporphyrinogen IX [cytosol] → Protoporphyrinogen IX [mitochondrion]. Protoporphyrinogen IX mitochondrial transport, no gene assigned.
- 3 O2 + 2 Protoporphyrinogen IX → 6 H2O + 2 Protoporphyrin in the mitochondrion. Protoporphyrinogen oxidase  mitochondrial (EC 1.3.3.4), no gene assigned.
- Fe2+ + Protoporphyrin → 2 H+ + Protoheme C34H30FeN4O4 in the mitochondrion. Ferrochelatase  mitochondrial (EC 4.99.1.1), no gene assigned. Rhea http://identifiers.org/rhea/22587.
- L-Ascorbate + 2 Iron (Fe3+) → Dehydroascorbate + 2 Fe2+ + 2 H+ in the extracellular space. Fe(III) reduction (ascorbate), no gene assigned. Rhea http://identifiers.org/rhea/15852.